One subsystem of 116085.174 (emmamglass/ProbioticsAndWomensHealth), a genome-scale metabolic model of Pseudocoprococcus catus: 3 reactions and 9 genes.
The model file names no subsystems; reactions are grouped by the subsystem or pathway that their identifiers have in BiGG, VMH, KEGG or MetaCyc, so a group may be only a fragment of its pathway.
The model names genes by KEGG entries, such as rrs:RoseRS_2559. These are probably homologs, not this organism's own genes.

1. ALAR, EC 5.1.1.1
   L-Alanine ⇌ D-Alanine  (cytosol)
   Genes: rrs:RoseRS_2559 or cct:CC1_19180

2. ALAALAr, EC 6.3.2.4
   2 D-Alanine + ATP → Ala-Ala + ADP + Phosphate + H+  (cytosol)
   Genes: cct:CC1_33080

3. D-Alanine:poly(ribitol phosphate) ligase (AMP-forming), EC 6.1.1.13
   (Ribitol phosphate)n + ATP + D-Alanine ⇌ O-D-Alanyl-poly(ribitol phosphate) + PPi + AMP + H+  (cytosol)
   Genes: ruj:E5Z56_02640 or ruk:A4V00_01015 or ehl:EHLA_0113 or rch:RUM_05280 or hsd:SD1D_1577 or cct:CC1_17270

Genes: cct:CC1_33080, rrs:RoseRS_2559, cct:CC1_19180, ruj:E5Z56_02640, ruk:A4V00_01015, ehl:EHLA_0113, rch:RUM_05280, hsd:SD1D_1577, cct:CC1_17270

Subsystem: D-Alanine metabolism